Arginine and proline metabolism in Bacillus cytotoxicus NVH 391-98
Subsystem of KBase model GCF_000017425.1, a genome-scale metabolic model of Bacillus cytotoxicus NVH 391-98. It holds 25 reactions and 25 genes.
The model file names no subsystems; reactions are grouped by the subsystem or pathway that their identifiers have in BiGG, VMH, KEGG or MetaCyc, so a group may be only a fragment of its pathway.

1. L-Arginine iminohydrolase (rxn00395_c0), EC 3.5.3.6
   H2O + L-Arginine => NH3 + Citrulline  (cytosol)
   Genes: arcA

2. N2-Acetyl-L-ornithine:2-oxoglutarate aminotransferase (rxn01637_c0), EC 2.6.1.11
   2-Oxoglutarate + N-Acetylornithine <=> L-Glutamate + 2-Acetamido-5-oxopentanoate  (cytosol)
   Genes: BCER98_RS14290

3. Acetyl-CoA:L-glutamate N-acetyltransferase (rxn00192_c0), EC 2.3.1.1
   Acetyl-CoA + L-Glutamate => CoA + H+ + N-Acetyl-L-glutamate  (cytosol)
   Genes: argJ

4. N2-Acetyl-L-ornithine:L-glutamate N-acetyltransferase (rxn01636_c0), EC 2.3.1.35
   L-Glutamate + N-Acetylornithine <=> Ornithine + N-Acetyl-L-glutamate  (cytosol)
   Genes: argJ

5. L-ornithine ammonia-lyase (cyclizing; L-proline-forming) (rxn00471_c0), EC 4.3.1.12
   Ornithine => NH3 + L-Proline  (cytosol)
   Genes: BCER98_RS10455

6. Proline dehydrogenase (rxn09188_c0), EC 1.5.99.8
   FAD + L-Proline <=> FADH2 + 1-Pyrroline-5-carboxylate  (cytosol)
   Genes: BCER98_RS18205

7. L-Proline:NADP+ 5-oxidoreductase (rxn00931_c0), EC 1.5.1.2
   NADP + L-Proline <=> NADPH + 2 H+ + 1-Pyrroline-5-carboxylate  (cytosol)
   Genes: (proI and proC) or comER

8. L-Proline:NAD+ 5-oxidoreductase (rxn00929_c0), EC 1.5.1.2
   NAD + L-Proline <=> NADH + 2 H+ + 1-Pyrroline-5-carboxylate  (cytosol)
   Genes: proI and proC

9. N2-Acetyl-L-ornithine amidohydrolase (rxn00469_c0), EC 3.5.1.14, 3.5.1.16
   H2O + N-Acetylornithine <=> Acetate + Ornithine  (cytosol)
   Genes: BCER98_RS08765

10. L-Ornithine:2-oxo-acid aminotransferase (rxn00467_c0), EC 2.6.1.13
   2-Oxoglutarate + Ornithine <=> L-Glutamate + L-Glutamate5-semialdehyde  (cytosol)
   Genes: BCER98_RS04800

11. L-glutamate 5-semialdehyde dehydratase (spontaneous) (rxn02374_c0)
   L-Glutamate5-semialdehyde => H2O + H+ + 1-Pyrroline-5-carboxylate  (cytosol)

12. L-Glutamate 5-semialdehyde:NAD+ oxidoreductase (rxn00183_c0), EC 1.2.1.88, 1.5.1.12
   H2O + NAD + L-Glutamate5-semialdehyde => NADH + L-Glutamate + 2 H+  (cytosol)
   Genes: pruA

13. Carbamoyl-phosphate:L-ornithine carbamoyltransferase (rxn01019_c0), EC 2.1.3.3
   Ornithine + Carbamoylphosphate => Phosphate + H+ + Citrulline  (cytosol)
   Genes: argF and argF

14. L-ornithine carboxy-lyase (putrescine-forming) (rxn00470_c0), EC 4.1.1.17
   Ornithine + H+ => CO2 + Putrescine  (cytosol)

15. ATP:N-acetyl-L-glutamate 5-phosphotransferase (rxn01917_c0), EC 2.7.2.8
   ATP + N-Acetyl-L-glutamate <=> ADP + n-acetylglutamyl-phosphate  (cytosol)
   Genes: argB

16. N-acetyl-L-glutamate-5-semialdehyde:NADP+ 5-oxidoreductase (phosphrylating) (rxn02465_c0), EC 1.2.1.38
   NADPH + H+ + n-acetylglutamyl-phosphate => NADP + Phosphate + 2-Acetamido-5-oxopentanoate  (cytosol)
   Genes: argC

17. 4-Guanidinobutanamide amidohydrolase (rxn02275_c0), EC 3.5.1.4
   H2O + 4-Guanidinobutanamide => NH3 + 4-Guanidinobutanoate  (cytosol)
   Genes: BCER98_RS13820

18. L-arginine carboxy-lyase (agmatine-forming) (rxn00405_c0), EC 4.1.1.19
   L-Arginine + H+ => CO2 + Agmatine  (cytosol)
   Genes: BCER98_RS13480

19. Agmatine amidinohydrolase (rxn00858_c0), EC 3.5.3.11
   H2O + Agmatine => Urea + Putrescine  (cytosol)
   Genes: speB

20. L-Arginine amidinohydrolase (rxn00394_c0), EC 3.5.3.1
   H2O + L-Arginine => Ornithine + Urea  (cytosol)
   Genes: rocF

21. trans-4-Hydroxy-L-proline:(acceptor) oxidoreductase (rxn02359_c0), EC 1.5.-.-
   FAD + trans-4-Hydroxy-L-proline <=> FADH2 + 3-Hydroxy-L-1-pyrroline-5-carboxylate  (cytosol)
   Genes: BCER98_RS18205

22. 4-Aminobutyraldehyde:NAD+ oxidoreductase (rxn01459_c0), EC 1.2.1.3
   H2O + NADP + 4-Aminobutanal => NADPH + 2 H+ + GABA  (cytosol)
   Genes: BCER98_RS07770 and BCER98_RS05480 and BCER98_RS11350 and BCER98_RS04295

23. 4-aminobutanal:NAD+ 1-oxidoreductase (rxn01851_c0), EC 1.2.1.-, 1.2.1.19, 1.2.1.3
   H2O + NAD + 4-Aminobutanal => NADH + 2 H+ + GABA  (cytosol)
   Genes: BCER98_RS07770 and BCER98_RS05480 and BCER98_RS04295 and BCER98_RS11350

24. Urea-1-carboxylate amidohydrolase (rxn00002_c0), EC 3.5.1.54
   H2O + 3 H+ + Allophanate => 2 CO2 + 2 NH3  (cytosol)
   Genes: BCER98_RS10545 and pxpB

25. L-Arginine,NADPH:oxygen oxidoreductase (N-(omega)-hydroxyarginine-forming) (rxn00400_c0), EC 1.14.13.39
   NADPH + O2 + L-Arginine + H+ => H2O + NADP + N-(omega)-Hydroxyarginine  (cytosol)
   Genes: BCER98_RS19935

Genes: argJ, arcA, BCER98_RS10455, BCER98_RS18205, BCER98_RS14290, BCER98_RS13820, BCER98_RS13480, argB, rocF, proI, proC, comER, BCER98_RS08765, speB, BCER98_RS07770, BCER98_RS05480, BCER98_RS11350, BCER98_RS04295, BCER98_RS04800, argC, pruA, BCER98_RS10545, pxpB, argF, BCER98_RS19935